Pathway: Metabolic pathways - Pseudomonas umsongensis (part 8 of 11)
KEGG pathway pum01100
Organism: Pseudomonas umsongensis (Prokaryotes > Bacteria > other Gammaproteobacteria > Pseudomonas)
Derived from the reference map by orthology, which does not show that the pathway is active here.
Only part of this genome's gene assignments is listed here.

[Further reactions]
- Glyoxylate <=> 2-Hydroxy-3-oxopropanoate. 2 Glyoxylate <=> 2-Hydroxy-3-oxopropanoate + CO2 (R00013, EC 4.1.1.47). Catalysed by tartronate-semialdehyde synthase: gcl (HGP31_08515).
- Glyoxylate <=> Glycolate. Glycolate + NADP+ <=> Glyoxylate + NADPH + H+ (R00465, EC 1.1.1.79). Catalysed by glyoxylate/hydroxypyruvate/2-ketogluconate reductase: HGP31_04810.
- (4R)-4-Hydroxy-2-oxoglutarate <=> L-erythro-4-Hydroxyglutamate. L-erythro-4-Hydroxyglutamate + 2-Oxoglutarate <=> (4R)-4-Hydroxy-2-oxoglutarate + L-Glutamate (R05052, EC 2.6.1.1). Catalysed by aspartate aminotransferase: HGP31_08105.
- L-erythro-4-Hydroxyglutamate <=> L-1-Pyrroline-3-hydroxy-5-carboxylate. L-1-Pyrroline-3-hydroxy-5-carboxylate + NAD+ + 2 H2O <=> L-erythro-4-Hydroxyglutamate + NADH + H+ (R04444, EC 1.2.1.88). Catalysed by RHH-type transcriptional regulator, proline utilization regulon repressor / proline dehydrogenase / delta 1-pyrroline-5-carboxylate dehydrogenase: putA.
- L-erythro-4-Hydroxyglutamate <=> L-1-Pyrroline-3-hydroxy-5-carboxylate. L-1-Pyrroline-3-hydroxy-5-carboxylate + NADP+ + 2 H2O <=> L-erythro-4-Hydroxyglutamate + NADPH + H+ (R04445, EC 1.2.1.88). Catalysed by RHH-type transcriptional regulator, proline utilization regulon repressor / proline dehydrogenase / delta 1-pyrroline-5-carboxylate dehydrogenase: putA.
- L-erythro-4-Hydroxyglutamate <=> L-4-Hydroxyglutamate semialdehyde. L-erythro-4-Hydroxyglutamate + NADH + H+ <=> L-4-Hydroxyglutamate semialdehyde + NAD+ + H2O (R05051, EC 1.2.1.88). Catalysed by RHH-type transcriptional regulator, proline utilization regulon repressor / proline dehydrogenase / delta 1-pyrroline-5-carboxylate dehydrogenase: putA.
- Glyoxylate <=> Glycolate. Glycolate + Acceptor <=> Glyoxylate + Reduced acceptor (R00476, EC 1.1.99.14). Catalysed by glycolate dehydrogenase FAD-linked subunit: glcD; glycolate dehydrogenase FAD-binding subunit: glcE; glycolate dehydrogenase iron-sulfur subunit: glcF.
- Glycolaldehyde <=> Glycolate. Glycolaldehyde + NAD+ + H2O <=> Glycolate + NADH + H+ (R01333, EC 1.2.1.21). Catalysed by lactaldehyde dehydrogenase / glycolaldehyde dehydrogenase: aldA (HGP31_21520).
- Pyridoxine <=> Pyridoxine phosphate. ATP + Pyridoxine <=> ADP + Pyridoxine phosphate (R01909, EC 2.7.1.35). Catalysed by pyridoxine kinase: pdxY (HGP31_00400).
- Hydroxypyruvate <=> 2-Hydroxy-3-oxopropanoate (R01394, EC 5.3.1.22). Catalysed by hydroxypyruvate isomerase: hyi (HGP31_08510).
- Glycine <=> L-Threonine. L-Threonine <=> Glycine + Acetaldehyde (R00751, EC 4.1.2.48). Catalysed by threonine aldolase: ltaE (HGP31_24685), HGP31_28855.
- Ammonia <=> Carbamoyl phosphate. ATP + Ammonia + HCO3- <=> ADP + Carbamoyl phosphate + H2O (R00150, EC 2.7.2.2). Catalysed by carbamate kinase: arcC (HGP31_24830).
- alpha-Aminopropiononitrile <=> Alanine. alpha-Aminopropiononitrile + 2 H2O <=> Alanine + Ammonia (R03542, EC 3.5.5.1). Catalysed by nitrilase: HGP31_16460, HGP31_17495, HGP31_19770.
- gamma-Amino-gamma-cyanobutanoate <=> Glutamate. gamma-Amino-gamma-cyanobutanoate + 2 H2O <=> Glutamate + Ammonia (R01887, EC 3.5.5.1). Catalysed by nitrilase: HGP31_16460, HGP31_17495, HGP31_19770.
- Oxaloacetate <=> Pyruvate. Oxaloacetate <=> Pyruvate + CO2 (R00217, EC 4.1.1.112). Catalysed by oxaloacetate decarboxylase: HGP31_12610.
- Pyruvate <=> (S)-Lactate. (S)-Lactate + 2 Ferricytochrome c <=> Pyruvate + 2 Ferrocytochrome c + 2 H+ (R00196, EC 1.1.2.3). Catalysed by L-lactate dehydrogenase (cytochrome): lldD (HGP31_13175).
- Acetate <=> Acetyl-CoA. ATP + Acetate + CoA <=> ADP + Acetyl-CoA + Orthophosphate (R00229, EC 6.2.1.13). Catalysed by acetate---CoA ligase (ADP-forming): HGP31_15880.
- Acetate <=> Acetyl adenylate. ATP + Acetate <=> Diphosphate + Acetyl adenylate (R00316, EC 6.2.1.1). Catalysed by acetyl-CoA synthetase: acs, HGP31_10645, acsA, HGP31_16045.
- Acetyl adenylate <=> Acetyl-CoA. Acetyl adenylate + CoA <=> AMP + Acetyl-CoA (R00236, EC 6.2.1.1). Catalysed by acetyl-CoA synthetase: acs, HGP31_10645, acsA, HGP31_16045.
- Acetaldehyde <=> Acetate. Acetaldehyde + NAD+ + H2O <=> Acetate + NADH + H+ (R00710, EC 1.2.1.3). Catalysed by aldehyde dehydrogenase (NAD+): HGP31_12860, HGP31_15800, HGP31_15865, HGP31_19150.
- Acetaldehyde <=> Acetate. Acetaldehyde + NADP+ + H2O <=> Acetate + NADPH + H+ (R00711, EC 1.2.1.-). Catalysed by aldehyde dehydrogenase: HGP31_10020, HGP31_20505, HGP31_27725.
- Acetaldehyde <=> Phosphonoacetaldehyde. Phosphonoacetaldehyde + H2O <=> Acetaldehyde + Orthophosphate (R00747, EC 3.11.1.1). Catalysed by phosphonoacetaldehyde hydrolase: HGP31_10025, HGP31_10110, HGP31_20445.
- D-Ribose 1,5-bisphosphate <=> 5-Phospho-alpha-D-ribose 1-diphosphate. D-Ribose 1,5-bisphosphate + ATP <=> 5-Phospho-alpha-D-ribose 1-diphosphate + ADP (R06836, EC 2.7.4.23). Catalysed by ribose 1,5-bisphosphokinase: phnN (HGP31_08455).
- Methylglyoxal <=> Pyruvate. Methylglyoxal + NAD+ + H2O <=> Pyruvate + NADH + H+ (R00203, EC 1.2.1.22). Catalysed by lactaldehyde dehydrogenase / glycolaldehyde dehydrogenase: aldA.
- Pyruvate <=> Acetyl-CoA. Pyruvate + CoA + NAD+ <=> Acetyl-CoA + CO2 + NADH + H+ (R00209, EC 1.2.1.104). Catalysed by pyruvate dehydrogenase E1 component subunit alpha: pdhA (HGP31_15520); pyruvate dehydrogenase E1 component subunit beta: HGP31_15515; pyruvate dehydrogenase E1 component: aceE (HGP31_02575); dihydrolipoyl dehydrogenase: lpdA; pyruvate dehydrogenase E2 component (dihydrolipoyllysine-residue acetyltransferase): aceF (HGP31_02570), HGP31_15510.
- Pyruvate <=> (R)-Lactate. (R)-Lactate + Acceptor <=> Pyruvate + Reduced acceptor (R00297, EC 1.1.99.6). Catalysed by D-lactate dehydrogenase: HGP31_03955.
- Pyruvate <=> (R)-Lactate. (R)-Lactate + NAD+ <=> Pyruvate + NADH + H+ (R00704, EC 1.1.1.28). Catalysed by D-lactate dehydrogenase: HGP31_24275.
- Pyruvate <=> L-Cysteine. L-Cysteine + H2O <=> Hydrogen sulfide + Pyruvate + Ammonia (R00782, EC 4.4.1.1, 4.4.1.13). Catalysed by cystathionine gamma-lyase: HGP31_18080; cysteine-S-conjugate beta-lyase: HGP31_14865.
- L-Cystine <=> Thiocysteine. L-Cystine + H2O <=> Pyruvate + Ammonia + Thiocysteine (R02408, EC 4.4.1.1, 4.4.1.13). Catalysed by cystathionine gamma-lyase: HGP31_18080; cysteine-S-conjugate beta-lyase: HGP31_14865.
- L-Cysteate <=> 3-Sulfopyruvate. L-Cysteate + 2-Oxoglutarate <=> 3-Sulfopyruvate + L-Glutamate (R02433, EC 2.6.1.1). Catalysed by aspartate aminotransferase: HGP31_08105.
- L-Cysteate <=> Pyruvate. L-Cysteate + H2O <=> Pyruvate + HSO3- + Ammonia (R07634, EC 4.4.1.25). Catalysed by L-cysteate sulfo-lyase: HGP31_13520.
- D-Alanine <=> D-Alanyl-D-alanine. ATP + 2 D-Alanine <=> ADP + Orthophosphate + D-Alanyl-D-alanine (R01150, EC 6.3.2.4). Catalysed by D-alanine-D-alanine ligase: HGP31_26060, ddlA (HGP31_26485).
- Pyruvate <=> Mercaptopyruvate. Mercaptopyruvate + Thioredoxin <=> Hydrogen sulfide + Pyruvate + Thioredoxin disulfide (R03105, EC 2.8.1.2). Catalysed by thiosulfate/3-mercaptopyruvate sulfurtransferase: HGP31_02795, HGP31_29495.
- D-Cysteine <=> Pyruvate. D-Cysteine + H2O <=> Hydrogen sulfide + Ammonia + Pyruvate (R01874, EC 4.4.1.15). Catalysed by D-cysteine desulfhydrase: HGP31_01520.
- 3-Sulfinylpyruvate <=> 3-Sulfino-L-alanine. 3-Sulfino-L-alanine + 2-Oxoglutarate <=> 3-Sulfinylpyruvate + L-Glutamate (R02619, EC 2.6.1.1). Catalysed by aspartate aminotransferase: HGP31_08105.
- L-Cysteine + [Enzyme]-cysteine <=> [Enzyme]-S-sulfanylcysteine. [Enzyme]-cysteine + L-Cysteine <=> [Enzyme]-S-sulfanylcysteine + L-Alanine (R07460, EC 2.8.1.7). Catalysed by cysteine desulfurase: HGP31_05325, HGP31_22320.
- Mercaptopyruvate <=> L-Cysteine. L-Cysteine + 2-Oxoglutarate <=> Mercaptopyruvate + Glutamate (R00896, EC 2.6.1.1). Catalysed by aspartate aminotransferase: HGP31_08105.
- Phosphoenolpyruvate <=> Pyruvate. Nucleoside triphosphate + Pyruvate <=> NDP + Phosphoenolpyruvate (R02320, EC 2.7.1.40). Catalysed by pyruvate kinase: pyk.
- Oxaloacetate <=> L-Aspartate. L-Aspartate + H2O + Oxygen <=> Oxaloacetate + Ammonia + Hydrogen peroxide (R00357, EC 1.4.3.16). Catalysed by L-aspartate oxidase: nadB.
- Glyoxylate <=> Glycolate. Glycolate + NAD+ <=> Glyoxylate + NADH + H+ (R00717, EC 1.1.1.29). Catalysed by glycerate dehydrogenase: HGP31_26255.
- 2-Oxoglutarate <=> Succinyl-CoA. 2-Oxoglutarate + CoA + NAD+ <=> Succinyl-CoA + CO2 + NADH + H+ (R08549, EC 1.2.1.105). Catalysed by 2-oxoglutarate dehydrogenase E1 component: HGP31_08600; dihydrolipoyl dehydrogenase: lpdA; 2-oxoglutarate dehydrogenase E2 component (dihydrolipoamide succinyltransferase): odhB.
- D-Glutamate <=> D-Glutamine. D-Glutamine + H2O <=> D-Glutamate + Ammonia (R01579, EC 3.5.1.38). Catalysed by glutamin-(asparagin-)ase: HGP31_11100.
- 5'-Methylthioadenosine <=> 5'-S-Methyl-5'-thioinosine. 5'-Methylthioadenosine + H2O <=> 5'-S-Methyl-5'-thioinosine + Ammonia (R09660, EC 3.5.4.31). Catalysed by 5-methylthioadenosine/S-adenosylhomocysteine deaminase: HGP31_08875.
- 5'-S-Methyl-5'-thioinosine <=> S-Methyl-5-thio-D-ribose 1-phosphate. 5'-S-Methyl-5'-thioinosine + Orthophosphate <=> Hypoxanthine + S-Methyl-5-thio-D-ribose 1-phosphate (R09668, EC 2.4.2.44). Catalysed by 5'-methylthioinosine phosphorylase: HGP31_09445.
- Succinate semialdehyde <=> 2,4-Dihydroxyhept-2-enedioate. Succinate semialdehyde + Pyruvate <=> 2,4-Dihydroxyhept-2-enedioate (R01647, EC 4.1.2.52). Catalysed by 4-hydroxy-2-oxoheptanedioate aldolase: HGP31_21515.
- 2-Methylpropanoyl-CoA <=> 2-Methylprop-2-enoyl-CoA. 2-Methylpropanoyl-CoA + Acceptor <=> 2-Methylprop-2-enoyl-CoA + Reduced acceptor (R02661, EC 1.3.8.1, 1.3.8.7). Catalysed by butyryl-CoA dehydrogenase: HGP31_16030; acyl-CoA dehydrogenase: HGP31_09210, HGP31_11035, HGP31_15885, HGP31_18900, HGP31_19250.
- 2-Methylprop-2-enoyl-CoA <=> (S)-3-Hydroxyisobutyryl-CoA. 2-Methylprop-2-enoyl-CoA + H2O <=> (S)-3-Hydroxyisobutyryl-CoA (R04224, EC 4.2.1.17). Catalysed by enoyl-CoA hydratase: HGP31_16025, HGP31_20945, HGP31_21905; 3-hydroxyacyl-CoA dehydrogenase / enoyl-CoA hydratase / 3-hydroxybutyryl-CoA epimerase: HGP31_23025; 3-hydroxyacyl-CoA dehydrogenase / enoyl-CoA hydratase / 3-hydroxybutyryl-CoA epimerase / enoyl-CoA isomerase: fadB.
- (S)-3-Hydroxyisobutyrate <=> (S)-Methylmalonate semialdehyde. (S)-3-Hydroxyisobutyrate + NAD+ <=> (S)-Methylmalonate semialdehyde + NADH + H+ (R05066, EC 1.1.1.31). Catalysed by 3-hydroxyisobutyrate dehydrogenase: mmsB (HGP31_03790), mmsB (HGP31_10635).
- (S)-Methylmalonate semialdehyde <=> Propanoyl-CoA. (S)-Methylmalonate semialdehyde + CoA + NAD+ <=> Propanoyl-CoA + CO2 + NADH + H+ (R00935, EC 1.2.1.27). Catalysed by malonate-semialdehyde dehydrogenase (acetylating) / methylmalonate-semialdehyde dehydrogenase: HGP31_03670, HGP31_03785, HGP31_10640, HGP31_13560.
- (S)-Methylmalonate semialdehyde <=> Methylmalonate. (S)-Methylmalonate semialdehyde + NAD+ + H2O <=> Methylmalonate + NADH + H+ (R03869, EC 1.2.1.3). Catalysed by aldehyde dehydrogenase (NAD+): HGP31_12860, HGP31_15800, HGP31_15865, HGP31_19150.
- (S)-Methylmalonate semialdehyde <=> L-3-Aminoisobutanoate. L-Alanine + (S)-Methylmalonate semialdehyde <=> Pyruvate + L-3-Aminoisobutanoate (R04187, EC 2.6.1.18). Catalysed by beta-alanine--pyruvate transaminase: HGP31_03665.
- 2-Methylpropanoyl-CoA <=> [Dihydrolipoyllysine-residue (2-methylpropanoyl)transferase] S-(2-methylpropanoyl)dihydrolipoyllysine. 2-Methylpropanoyl-CoA + Enzyme N6-(dihydrolipoyl)lysine <=> CoA + [Dihydrolipoyllysine-residue (2-methylpropanoyl)transferase] S-(2-methylpropanoyl)dihydrolipoyllysine (R02662, EC 2.3.1.168). Catalysed by 2-oxoisovalerate dehydrogenase E2 component (dihydrolipoyl transacylase): HGP31_14025.
- D-Phenylalanine <=> Phenylpyruvate. D-Phenylalanine + H2O + Quinone <=> Phenylpyruvate + Ammonia + Hydroquinone (R01374, EC 1.4.5.1). Catalysed by D-amino-acid dehydrogenase: HGP31_00035, HGP31_29220.
- Phenylpyruvate <=> 2-Hydroxyphenylacetate. Phenylpyruvate + Oxygen <=> 2-Hydroxyphenylacetate + CO2 (R01372, EC 1.13.11.27). Catalysed by 4-hydroxyphenylpyruvate dioxygenase: hppD.
- 2-Phenylacetamide <=> Phenylacetic acid. 2-Phenylacetamide + H2O <=> Phenylacetic acid + Ammonia (R02540, EC 3.5.1.4). Catalysed by amidase: HGP31_07000, HGP31_13160, HGP31_18330, HGP31_20990.
- Phenylacetic acid <=> Phenylacetaldehyde. Phenylacetaldehyde + NAD+ + H2O <=> Phenylacetic acid + NADH + H+ (R02536, EC 1.2.1.39). Catalysed by phenylacetaldehyde dehydrogenase: HGP31_10710, HGP31_18225, HGP31_20005, HGP31_22225.
- Benzene-1,2,4-triol <=> 2-Maleylacetate. Benzene-1,2,4-triol + Oxygen <=> 2-Maleylacetate (R03891, EC 1.13.11.37). Catalysed by hydroxyquinol 1,2-dioxygenase: HGP31_15790.
- Benzene-1,2,4-triol <=> 3-Hydroxy-cis,cis-muconate. Benzene-1,2,4-triol + Oxygen <=> 3-Hydroxy-cis,cis-muconate (R04061, EC 1.13.11.37). Catalysed by hydroxyquinol 1,2-dioxygenase: HGP31_15790.
- L-Phenylalanine <=> N-Acetyl-L-phenylalanine. Acetyl-CoA + L-Phenylalanine <=> CoA + N-Acetyl-L-phenylalanine (R00693, EC 2.3.1.53). Catalysed by L-phenylalanine/L-methionine N-acetyltransferase: HGP31_14635.
- L-Phenylalanine <=> 2-Phenylacetamide. L-Phenylalanine + Oxygen <=> 2-Phenylacetamide + CO2 (R00698, EC 1.11.1.21). Catalysed by catalase-peroxidase: katG (HGP31_18160).
- L-Phenylalanine <=> L-Tyrosine. Tetrahydrobiopterin + L-Phenylalanine + Oxygen <=> Dihydrobiopterin + L-Tyrosine + H2O (R01795, EC 1.14.16.1). Catalysed by phenylalanine-4-hydroxylase: HGP31_08115.
- 4-Hydroxyphenylacetaldehyde <=> 4-Hydroxyphenylacetate. 4-Hydroxyphenylacetaldehyde + NAD+ + H2O <=> 4-Hydroxyphenylacetate + NADH + H+ (R02695, EC 1.2.1.39). Catalysed by phenylacetaldehyde dehydrogenase: HGP31_10710, HGP31_18225, HGP31_20005, HGP31_22225.
- 4-Hydroxyphenylacetate <=> 3,4-Dihydroxyphenylacetate. 4-Hydroxyphenylacetate + Oxygen + NADH + H+ <=> 3,4-Dihydroxyphenylacetate + NAD+ + H2O (R02698, EC 1.14.14.9). Catalysed by flavin reductase (NADH): hpaC.
- Mandelonitrile <=> Prunasin. Prunasin + H2O <=> Mandelonitrile + D-Glucose (R02558, EC 3.2.1.21). Catalysed by beta-glucosidase: bglX (HGP31_07020).
- Prunasin <=> Amygdalin. Prunasin + D-Glucose <=> Amygdalin + H2O (R02985, EC 3.2.1.21). Catalysed by beta-glucosidase: bglX.
- Quercetin <=> Isoquercitrin. Isoquercitrin + H2O <=> Quercetin + beta-D-Glucose (R13065, EC 3.2.1.21). Catalysed by beta-glucosidase: bglX.
- 4-Coumaryl alcohol <=> p-Hydroxyphenyl lignin (R04007, EC 1.11.1.21). Catalysed by catalase-peroxidase: katG.
- Coniferyl alcohol <=> Guaiacyl lignin (R02596, EC 1.11.1.21). Catalysed by catalase-peroxidase: katG.
- Sinapyl alcohol <=> Syringyl lignin (R03919, EC 1.11.1.21). Catalysed by catalase-peroxidase: katG.
- Itaconate <=> Itaconyl-CoA. ATP + Itaconate + CoA <=> ADP + Orthophosphate + Itaconyl-CoA (R02404, EC 6.2.1.5). Catalysed by succinyl-CoA synthetase alpha subunit: sucD; succinyl-CoA synthetase beta subunit: sucC.
- Glycerone phosphate <=> Methylglyoxal. Glycerone phosphate <=> Methylglyoxal + Orthophosphate (R01016, EC 4.2.3.3). Catalysed by methylglyoxal synthase: HGP31_06490.
- GTP <=> GMP. GTP + H2O <=> GMP + Diphosphate (R00426, EC 3.6.1.9). Catalysed by nucleoside triphosphate diphosphatase: mazG.
- GTP <=> Guanosine 3'-diphosphate 5'-triphosphate. ATP + GTP <=> AMP + Guanosine 3'-diphosphate 5'-triphosphate (R00429, EC 2.7.6.5). Catalysed by GTP pyrophosphokinase: relA (HGP31_24235); GTP diphosphokinase / guanosine-3',5'-bis(diphosphate) 3'-diphosphatase: spoT (HGP31_00160).
- Guanosine 3'-diphosphate 5'-triphosphate <=> Guanosine 3',5'-bis(diphosphate). Guanosine 3'-diphosphate 5'-triphosphate + H2O <=> Guanosine 3',5'-bis(diphosphate) + Orthophosphate (R03409, EC 3.6.1.11, 3.6.1.40). Catalysed by exopolyphosphatase / guanosine-5'-triphosphate,3'-diphosphate pyrophosphatase: ppx (HGP31_30070).
- Guanosine 3',5'-bis(diphosphate) <=> GDP. Guanosine 3',5'-bis(diphosphate) + H2O <=> GDP + Diphosphate (R00336, EC 3.1.7.2). Catalysed by GTP diphosphokinase / guanosine-3',5'-bis(diphosphate) 3'-diphosphatase: spoT.
- GDP <=> GTP. GTP + Pyruvate <=> GDP + Phosphoenolpyruvate (R00430, EC 2.7.1.40). Catalysed by pyruvate kinase: pyk.
- GTP <=> 3',5'-Cyclic GMP. GTP <=> 3',5'-Cyclic GMP + Diphosphate (R00434, EC 4.6.1.1). Catalysed by adenylate cyclase, class 1: HGP31_30195.
- Guanine <=> GMP. GMP + Diphosphate <=> Guanine + 5-Phospho-alpha-D-ribose 1-diphosphate (R01229, EC 2.4.2.22, 2.4.2.8). Catalysed by hypoxanthine phosphoribosyltransferase: HGP31_26335; xanthine phosphoribosyltransferase: HGP31_00010.
- Xanthine <=> Xanthosine 5'-phosphate. Xanthosine 5'-phosphate + Diphosphate <=> Xanthine + 5-Phospho-alpha-D-ribose 1-diphosphate (R02142, EC 2.4.2.22, 2.4.2.8). Catalysed by hypoxanthine phosphoribosyltransferase: HGP31_26335; xanthine phosphoribosyltransferase: HGP31_00010.
- Xanthosine 5'-phosphate <=> Xanthosine. Xanthosine 5'-phosphate + H2O <=> Xanthosine + Orthophosphate (R02719, EC 3.1.3.5). Catalysed by 5'-nucleotidase: HGP31_21405; 5'/3'-nucleotidase: surE.
- Xanthosine <=> Xanthine. Xanthosine + Orthophosphate <=> Xanthine + alpha-D-Ribose 1-phosphate (R02297, EC 2.4.2.1). Catalysed by purine/pyrimidine-nucleoside phosphorylase: HGP31_23205.
- dGTP <=> dGMP. dGTP + H2O <=> dGMP + Diphosphate (R01855, EC 3.6.1.-). Catalysed by XTP/dITP diphosphohydrolase: rdgB (HGP31_29400).
- dGTP <=> Deoxyguanosine. dGTP + H2O <=> Deoxyguanosine + Triphosphate (R01856, EC 3.1.5.1). Catalysed by dGTPase: HGP31_23345.
- Deoxyguanosine <=> dGMP. dGMP + H2O <=> Deoxyguanosine + Orthophosphate (R01968, EC 3.1.3.5). Catalysed by 5'-nucleotidase: HGP31_21405; 5'/3'-nucleotidase: surE.
- Dihydrofolate <=> Folate. Dihydrofolate + NAD+ <=> Folate + NADH + H+ (R02235, EC 1.5.1.3). Catalysed by dihydrofolate reductase: HGP31_29585.
- Folate <=> Tetrahydrofolate. Tetrahydrofolate + 2 NAD+ <=> Folate + 2 NADH + 2 H+ (R00937, EC 1.5.1.3). Catalysed by dihydrofolate reductase: HGP31_29585.
- Tetrahydrofolate <=> 10-Formyltetrahydrofolate. 10-Formyltetrahydrofolate + H2O <=> Formate + Tetrahydrofolate (R00944, EC 3.5.1.10). Catalysed by formyltetrahydrofolate deformylase: purU (HGP31_13395), purU (HGP31_25065), purU (HGP31_28815).
- Folinic acid <=> 5,10-Methenyltetrahydrofolate. ATP + Folinic acid + H+ <=> ADP + Orthophosphate + 5,10-Methenyltetrahydrofolate (R02301, EC 6.3.3.2). Catalysed by 5-formyltetrahydrofolate cyclo-ligase: HGP31_29970.
- Tetrahydrofolate <=> 10-Formyltetrahydrofolate. L-Methionyl-tRNA + 10-Formyltetrahydrofolate <=> Tetrahydrofolate + N-Formylmethionyl-tRNA (R03940, EC 2.1.2.9). Catalysed by methionyl-tRNA formyltransferase: fmt (HGP31_00680).
- Tetrahydrofolate <=> 5,10-Methenyltetrahydrofolate. 5'-Phosphoribosylglycinamide + 5,10-Methenyltetrahydrofolate + H2O <=> 5'-Phosphoribosyl-N-formylglycinamide + Tetrahydrofolate (R04326, EC 2.1.2.2). Catalysed by phosphoribosylglycinamide formyltransferase 1: purN.
- Folate <=> Tetrahydrofolate. Tetrahydrofolate + 2 NADP+ <=> Folate + 2 NADPH + 2 H+ (R00940, EC 1.5.1.3). Catalysed by dihydrofolate reductase: HGP31_29585.
- Dihydrofolate <=> Folate. Dihydrofolate + NADP+ <=> Folate + NADPH + H+ (R02236, EC 1.5.1.3). Catalysed by dihydrofolate reductase: HGP31_29585.
- Thiosulfate <=> Sulfite. Thiosulfate + Cyanide ion <=> Sulfite + Thiocyanate (R01931, EC 2.8.1.1). Catalysed by thiosulfate/3-mercaptopyruvate sulfurtransferase: HGP31_02795, HGP31_29495; thiosulfate sulfurtransferase: glpE (HGP31_28515).
- Sulfite <=> Sulfate. Sulfite + H2O + 2 Ferricytochrome c <=> Sulfate + 2 Ferrocytochrome c + 2 H+ (R00528, EC 1.8.2.1). Catalysed by sulfite dehydrogenase (cytochrome) subunit A: HGP31_22250.
- P1,P4-Bis(5'-adenosyl)tetraphosphate <=> ADP. P1,P4-Bis(5'-adenosyl)tetraphosphate + H2O <=> 2 ADP (R00125, EC 3.6.1.41). Catalysed by bis(5'-nucleosyl)-tetraphosphatase (symmetrical): HGP31_28510.
- AMP <=> Adenine. AMP + H2O <=> Adenine + D-Ribose 5-phosphate (R00182, EC 3.2.2.4). Catalysed by AMP nucleosidase: amn (HGP31_27500); pyrimidine/purine-5'-nucleotide nucleosidase: HGP31_18695.
- Adenosine <=> Adenine. Adenosine + Orthophosphate <=> Adenine + alpha-D-Ribose 1-phosphate (R01561, EC 2.4.2.1). Catalysed by purine-nucleoside/S-methyl-5'-thioadenosine phosphorylase / adenosine deaminase: pgeF; purine/pyrimidine-nucleoside phosphorylase: HGP31_23205.
- AMP <=> Adenine. AMP + Diphosphate <=> Adenine + 5-Phospho-alpha-D-ribose 1-diphosphate (R00190, EC 2.4.2.7). Catalysed by adenine phosphoribosyltransferase: HGP31_09215.
- ATP <=> AMP. ATP + H2O <=> AMP + Diphosphate (R00087, EC 3.6.1.9). Catalysed by nucleoside triphosphate diphosphatase: mazG.
- ATP <=> 3',5'-Cyclic AMP. ATP <=> 3',5'-Cyclic AMP + Diphosphate (R00089, EC 4.6.1.1). Catalysed by adenylate cyclase, class 1: HGP31_30195.
- 3',5'-Cyclic AMP <=> AMP. 3',5'-Cyclic AMP + H2O <=> AMP (R00191, EC 3.1.4.53). Catalysed by 3',5'-cyclic-AMP phosphodiesterase: cpdA (HGP31_02740).
- dATP <=> dADP. dATP + Pyruvate <=> dADP + Phosphoenolpyruvate (R01138, EC 2.7.1.40). Catalysed by pyruvate kinase: pyk.
- dADP <=> dAMP. ATP + dAMP <=> ADP + dADP (R01547, EC 2.7.4.3). Catalysed by adenylate kinase: adk.
- dAMP <=> Deoxyadenosine. dAMP + H2O <=> Deoxyadenosine + Orthophosphate (R02088, EC 3.1.3.5). Catalysed by 5'-nucleotidase: HGP31_21405; 5'/3'-nucleotidase: surE.
- Dimethyl sulfone <=> Methanesulfonic acid. Dimethyl sulfone + 2 Reduced FMN + 2 Oxygen <=> Methanesulfonic acid + Formaldehyde + 2 FMN + 2 H2O (R10203, EC 1.14.14.35). Catalysed by dimethylsulfone monooxygenase: sfnG (HGP31_14840).
- Methanesulfonic acid <=> Sulfite. Methanesulfonic acid + Reduced FMN + Oxygen <=> FMN + Sulfite + H2O + Formaldehyde (R10206, EC 1.14.14.34, 1.14.14.5). Catalysed by FMN reductase: msuE (HGP31_22335), ssuE (HGP31_29845); alkanesulfonate monooxygenase: ssuD (HGP31_22340), ssuD (HGP31_29835).
- L-Methionine <=> L-Methionine S-oxide. L-Methionine + Thioredoxin disulfide + H2O <=> L-Methionine S-oxide + Thioredoxin (R02025, EC 1.8.4.14). Catalysed by L-methionine (R)-S-oxide reductase: HGP31_23390.
- Cob(I)yrinate a,c diamide <=> Adenosyl cobyrinate a,c diamide. Cob(I)yrinate a,c diamide + ATP <=> Adenosyl cobyrinate a,c diamide + Triphosphate (R05220, EC 2.5.1.17). Catalysed by cob(I)alamin adenosyltransferase: HGP31_25010; cob(I)alamin adenosyltransferase: cobO.
- 1-(5'-Phosphoribosyl)-5-amino-4-imidazolecarboxamide <=> 5-Amino-4-imidazolecarboxyamide. 1-(5'-Phosphoribosyl)-5-amino-4-imidazolecarboxamide + Diphosphate <=> 5-Amino-4-imidazolecarboxyamide + 5-Phospho-alpha-D-ribose 1-diphosphate (R04378, EC 2.4.2.7). Catalysed by adenine phosphoribosyltransferase: HGP31_09215.
- Hypoxanthine <=> Adenine. Adenine + H2O <=> Hypoxanthine + Ammonia (R01244, EC 3.5.4.2). Catalysed by adenine deaminase: HGP31_03595.
- IMP <=> Hypoxanthine. IMP + Diphosphate <=> Hypoxanthine + 5-Phospho-alpha-D-ribose 1-diphosphate (R01132, EC 2.4.2.8). Catalysed by hypoxanthine phosphoribosyltransferase: HGP31_26335.
- Dimethylallyl diphosphate <=> tRNA containing 6-isopentenyladenosine. Dimethylallyl diphosphate + tRNA adenine <=> Diphosphate + tRNA containing 6-isopentenyladenosine (R01122, EC 2.5.1.75). Catalysed by tRNA dimethylallyltransferase: miaA (HGP31_02870).
- 3-Methyl-2-oxobutanoic acid <=> L-Valine. L-Valine + Pyruvate <=> 3-Methyl-2-oxobutanoic acid + L-Alanine (R01215, EC 2.6.1.66). Catalysed by alanine-synthesizing transaminase: HGP31_23420.
- 3-Methyl-2-oxobutanoic acid <=> L-Valine. L-Valine + H2O + NAD+ <=> 3-Methyl-2-oxobutanoic acid + Ammonia + NADH + H+ (R01434, EC 1.4.1.9). Catalysed by leucine dehydrogenase: HGP31_04745.
- 3-Methyl-2-oxobutanoic acid <=> [Dihydrolipoyllysine-residue (2-methylpropanoyl)transferase] S-(2-methylpropanoyl)dihydrolipoyllysine. 3-Methyl-2-oxobutanoic acid + Enzyme N6-(lipoyl)lysine <=> [Dihydrolipoyllysine-residue (2-methylpropanoyl)transferase] S-(2-methylpropanoyl)dihydrolipoyllysine + CO2 (R01701, EC 1.2.4.4). Catalysed by 2-oxoisovalerate dehydrogenase E1 component subunit alpha: HGP31_14035; 2-oxoisovalerate dehydrogenase E1 component subunit beta: HGP31_14030.
- 2-Oxobutanoate <=> 2-(alpha-Hydroxypropyl)thiamine diphosphate. 2-Oxobutanoate + Thiamin diphosphate <=> 2-(alpha-Hydroxypropyl)thiamine diphosphate + CO2 (R10996, EC 1.2.4.4). Catalysed by 2-oxoisovalerate dehydrogenase E1 component subunit alpha: HGP31_14035; 2-oxoisovalerate dehydrogenase E1 component subunit beta: HGP31_14030.
- 2-(alpha-Hydroxypropyl)thiamine diphosphate <=> Enzyme N6-(S-propyldihydrolipoyl)lysine. 2-(alpha-Hydroxypropyl)thiamine diphosphate + Enzyme N6-(lipoyl)lysine <=> Enzyme N6-(S-propyldihydrolipoyl)lysine + Thiamin diphosphate (R10997, EC 1.2.4.4). Catalysed by 2-oxoisovalerate dehydrogenase E1 component subunit alpha: HGP31_14035; 2-oxoisovalerate dehydrogenase E1 component subunit beta: HGP31_14030.
- (S)-3-Methyl-2-oxopentanoic acid <=> L-Isoleucine. L-Isoleucine + NAD+ + H2O <=> (S)-3-Methyl-2-oxopentanoic acid + Ammonia + NADH + H+ (R02196, EC 1.4.1.9). Catalysed by leucine dehydrogenase: HGP31_04745.
- (S)-3-Methyl-2-oxopentanoic acid <=> [Dihydrolipoyllysine-residue (2-methylpropanoyl)transferase] S-(2-methylbutanoyl)dihydrolipoyllysine. (S)-3-Methyl-2-oxopentanoic acid + Enzyme N6-(lipoyl)lysine <=> [Dihydrolipoyllysine-residue (2-methylpropanoyl)transferase] S-(2-methylbutanoyl)dihydrolipoyllysine + CO2 (R04225, EC 1.2.4.4). Catalysed by 2-oxoisovalerate dehydrogenase E1 component subunit alpha: HGP31_14035; 2-oxoisovalerate dehydrogenase E1 component subunit beta: HGP31_14030.
- (S)-2-Methylbutanoyl-CoA <=> [Dihydrolipoyllysine-residue (2-methylpropanoyl)transferase] S-(2-methylbutanoyl)dihydrolipoyllysine. (S)-2-Methylbutanoyl-CoA + Enzyme N6-(dihydrolipoyl)lysine <=> CoA + [Dihydrolipoyllysine-residue (2-methylpropanoyl)transferase] S-(2-methylbutanoyl)dihydrolipoyllysine (R03174, EC 2.3.1.168). Catalysed by 2-oxoisovalerate dehydrogenase E2 component (dihydrolipoyl transacylase): HGP31_14025.
- D-Fructose <=> D-Fructose 6-phosphate. ATP + D-Fructose <=> ADP + D-Fructose 6-phosphate (R00760, EC 2.7.1.4). Catalysed by fructokinase: HGP31_16235.
- D-Fructose 1-phosphate <=> Glycerone phosphate. D-Fructose 1-phosphate <=> Glycerone phosphate + D-Glyceraldehyde (R02568, EC 4.1.2.13). Catalysed by fructose-bisphosphate aldolase, class II: fba.
- D-Fructose 1-phosphate <=> D-Fructose 1,6-bisphosphate. ATP + D-Fructose 1-phosphate <=> ADP + D-Fructose 1,6-bisphosphate (R13203, EC 2.7.1.56). Catalysed by 1-phosphofructokinase: pfkB (HGP31_04195).
- D-Fructose <=> D-Fructose 1-phosphate. Protein N(pi)-phospho-L-histidine + D-Fructose <=> Protein histidine + D-Fructose 1-phosphate (R03232, EC 2.7.1.202). Catalysed by fructose PTS system EIIBC or EIIC component: HGP31_04200.
- alpha-D-Glucose <=> beta-D-Glucose (R01602, EC 5.1.3.3). Catalysed by aldose 1-epimerase: HGP31_14055.
- beta-D-Glucose <=> beta-D-Glucose 6-phosphate. ATP + beta-D-Glucose <=> ADP + beta-D-Glucose 6-phosphate (R01600, EC 2.7.1.2). Catalysed by glucokinase: HGP31_06505.
- CTP <=> CMP. CTP + H2O <=> CMP + Diphosphate (R00515, EC 3.6.1.9). Catalysed by nucleoside triphosphate diphosphatase: mazG.
